Nucleotide salvage pathway in Streptococcus agalactiae LMG 14609
Subsystem of AGORA2 Streptococcus agalactiae LMG 14609, a genome-scale metabolic model of Streptococcus agalactiae LMG 14609, version 2.01. It holds 4 reactions and 8 genes.

1. Adenine Phosphoribosyltransferase, EC 2.4.2.7, 2.4.2.8
   Adenine + 5-Phospho-alpha-D-ribose 1-diphosphate → AMP + Diphosphate  (cytosol)
   Genes: QOR44_RS06015 [WP_000365343.1] or SAG0135_RS22625

2. Guanine Phosphoribosyltransferase, EC 2.4.2.22, 2.4.2.7, 2.4.2.8
   Guanine + 5-Phospho-alpha-D-ribose 1-diphosphate → GMP + Diphosphate  (cytosol)
   Genes: SAG0135_RS15080 or hpt [WP_000892188.1]

3. Hypoxanthine Phosphoribosyltransferase (Hypoxanthine), EC 2.4.2.8
   Hypoxanthine + 5-Phospho-alpha-D-ribose 1-diphosphate → IMP + Diphosphate  (cytosol)
   Genes: SAG0135_RS15080 or hpt [WP_000892188.1]

4. uracil phosphoribosyltransferase, EC 2.4.2.9
   5-Phospho-alpha-D-ribose 1-diphosphate + uracil → Diphosphate + UMP  (cytosol)
   Genes: (upp [WP_000514490.1] or SAG0135_RS13235 or QOR44_RS02145 [WP_000156042.1] or SAG0135_RS19050) and SAG0135_RS13235